AGORA2 Streptococcus pneumoniae GA43264: Vitamin B6 metabolism
Organism: Streptococcus pneumoniae GA43264
3 reactions and 4 genes.

1. 4-Hydroxy-L-threonine synthase (4HTHRS), EC 4.2.3.1
   H2O + O-Phospho-4-hydroxy-L-threonine → 4-Hydroxy-L-threonine + phosphate  (cytosol)
   Genes: CN16_RS13330
   MetaNetX MNXR239

2. Pyridoxine biosynthesis glutamine amidotransferase (PLPS), EC 2.4.2.-
   Glyceraldehyde 3-phosphate + L-glutamine + D-ribulose 5-phosphate(2-) → L-glutamate + 3 H2O + H+ + phosphate + Pyridoxal 5-phosphate  (cytosol)
   Genes: CN16_RS10420 or CN16_RS10425
   MetaNetX MNXR79873

3. Pyridoxal Kinase (PYDXK), EC 2.7.1.35
   ATP + Pyridoxal → ADP + H+ + Pyridoxal 5-phosphate  (cytosol)
   Genes: 760817.3.1595_12.peg
   Rhea 10227; KEGG R00174; MetaNetX MNXR103361

Genes: CN16_RS13330, CN16_RS10420, CN16_RS10425, 760817.3.1595_12.peg